L_lactis_NZ9000 (DriesClose/Validation-PaRMMoSaHN): L-lysine biosynthesis IV
Organism: an organism or community that the file does not name
5 reactions and 3 genes.

- NAD + Isocitrate -> CO2 + NADH + 2-Oxoglutarate in the cytosol. Isocitrate:NAD+ oxidoreductase (decarboxylating) (EC 1.1.1.87, 1.1.1.286), encoded by KDHFCO_03385. KEGG R00709; MetaNetX MNXR100782.
- 2-Oxoglutarate + L-2-Aminoadipate <-> L-Glutamate + 2-Oxoadipate in the cytosol. L-2-Aminoadipate:2-oxoglutarate aminotransferase (EC 2.6.1.39), encoded by KDHFCO_00365 or KDHFCO_10455. KEGG R01939; MetaNetX MNXR95160.
- NAD + Homoisocitrate -> CO2 + NADH + 2-Oxoadipate in the cytosol. (1R,2S)-1-hydroxybutane-1,2,4-tricarboxylate:NAD+ oxidoreductase (decarboxylating) (EC 1.1.1.87, 1.1.1.286), encoded by KDHFCO_03385. KEGG R01934; MetaNetX MNXR107239.
- NAD + D-threo-Isocitric acid -> CO2 + NADH + 2-Oxoglutarate in the cytosol. Isocitrate:NAD+ oxidoreductase (decarboxylating) (EC 1.1.1.87, 1.1.1.286), encoded by KDHFCO_03385.
- NAD + D-erythro-Isocitric acid -> CO2 + NADH + 2-Oxoglutarate in the cytosol. Isocitrate:NAD+ oxidoreductase (decarboxylating) (EC 1.1.1.87, 1.1.1.286), encoded by KDHFCO_03385.